# Nucleotide metabolism - Sulfonitrofixus jiaomeiensis
KEGG pathway sji01232
Organism: Sulfonitrofixus jiaomeiensis (Prokaryotes > Bacteria > Campylobacterota > Sulfonitrofixus)
Projected from a reference pathway through KEGG orthologs, so not all of it need apply to this organism.
Only part of this genome's gene assignments is listed here.
Class: Pathway map

[Pyrimidine ribonucleotide biosynthesis, UMP => UDP/UTP,CDP/CTP (module M00052, complete in this genome)]
1) UMP <=> UDP. ATP + UMP <=> ADP + UDP (R00158, EC 2.7.4.22). Catalysed by uridylate kinase: pyrH (WCY20_04735).
2) UDP <=> UTP. ATP + UDP <=> ADP + UTP (R00156, EC 2.7.4.6). Catalysed by nucleoside-diphosphate kinase: ndk (WCY20_02740).
3) UTP => CTP. ATP + UTP + Ammonia <=> ADP + Orthophosphate + CTP (R00571, EC 6.3.4.2). Catalysed by CTP synthase: WCY20_13960. Alternatively: ATP + UTP + L-Glutamine + H2O <=> ADP + Orthophosphate + CTP + L-Glutamate (R00573, EC 6.3.4.2). Catalysed by CTP synthase: WCY20_13960.
4) CTP <=> CDP. ATP + CDP <=> ADP + CTP (R00570, EC 2.7.4.6). Catalysed by nucleoside-diphosphate kinase: ndk.

[Adenine ribonucleotide biosynthesis, IMP => ADP,ATP (module M00049, complete in this genome)]
1) IMP => N6-(1,2-Dicarboxyethyl)-AMP. Reaction R01135.
2) N6-(1,2-Dicarboxyethyl)-AMP => AMP. N6-(1,2-Dicarboxyethyl)-AMP <=> Fumarate + AMP (R01083, EC 4.3.2.2). Catalysed by adenylosuccinate lyase: purB (WCY20_14185).
3) AMP <=> ADP. Reaction R00127 or R00333.
4) ADP <=> ATP. ATP + NDP <=> ADP + Nucleoside triphosphate (R00331, EC 2.7.4.6). Catalysed by nucleoside-diphosphate kinase: ndk.

[Guanine ribonucleotide biosynthesis, IMP => GDP,GTP (module M00050, partly present)]
1) IMP => Xanthosine 5'-phosphate. Reaction R01130.
2) Xanthosine 5'-phosphate => GMP. ATP + Xanthosine 5'-phosphate + Ammonia <=> AMP + Diphosphate + GMP (R01230, EC 6.3.5.2). Catalysed by GMP synthase (glutamine-hydrolysing): guaA (WCY20_11175). Alternatively: ATP + Xanthosine 5'-phosphate + L-Glutamine + H2O <=> AMP + Diphosphate + GMP + L-Glutamate (R01231, EC 6.3.5.2). Catalysed by GMP synthase (glutamine-hydrolysing): guaA.
3) GMP <=> GDP. ATP + GMP <=> ADP + GDP (R00332, EC 2.7.4.8). Catalysed by guanylate kinase: gmk (WCY20_02010).
4) GDP <=> GTP. ATP + GDP <=> ADP + GTP (R00330, EC 2.7.4.6). Catalysed by nucleoside-diphosphate kinase: ndk.

[Deoxyribonucleotide biosynthesis, ADP/GDP/CDP/UDP => dATP/dGTP/dCTP/dUTP (module M00053, partly present)]
1) ADP => dADP. Reaction R02017.
2) dADP <=> dATP. ATP + dADP <=> ADP + dATP (R01137, EC 2.7.4.6). Catalysed by nucleoside-diphosphate kinase: ndk.
3) New starting compound: GDP => dGDP. Reaction R02019.
4) dGDP <=> dGTP. ATP + dGDP <=> ADP + dGTP (R01857, EC 2.7.4.6). Catalysed by nucleoside-diphosphate kinase: ndk.
5) New starting compound: CDP => dCDP. Reaction R02024.
6) dCDP <=> dCTP. ATP + dCDP <=> ADP + dCTP (R02326, EC 2.7.4.6). Catalysed by nucleoside-diphosphate kinase: ndk.
7) New starting compound: UDP <=> dUDP. Reaction R02018.
8) dUDP <=> dUTP. ATP + dUDP <=> ADP + dUTP (R02331, EC 2.7.4.6). Catalysed by nucleoside-diphosphate kinase: ndk.

[Further reactions]
  dTMP => dTDP. ATP + dTMP <=> ADP + dTDP (R02094, EC 2.7.4.9). Catalysed by dTMP kinase: tmk (WCY20_07705).
  dTDP <=> dTTP. ATP + dTDP <=> ADP + dTTP (R02093, EC 2.7.4.6). Catalysed by nucleoside-diphosphate kinase: ndk.
  IMP => Inosine. IMP + H2O <=> Inosine + Orthophosphate (R01126, EC 3.1.3.5). Catalysed by 5'/3'-nucleotidase: surE (WCY20_03180).
  AMP => Adenosine. AMP + H2O <=> Adenosine + Orthophosphate (R00183, EC 3.1.3.5). Catalysed by 5'/3'-nucleotidase: surE.
  GMP => Guanosine. GMP + H2O <=> Guanosine + Orthophosphate (R01227, EC 3.1.3.5). Catalysed by 5'/3'-nucleotidase: surE.
  Adenine => Hypoxanthine. Adenine + H2O <=> Hypoxanthine + Ammonia (R01244, EC 3.5.4.2). Catalysed by adenine deaminase: ade (WCY20_00270).
  dGMP => Deoxyguanosine. dGMP + H2O <=> Deoxyguanosine + Orthophosphate (R01968, EC 3.1.3.5). Catalysed by 5'/3'-nucleotidase: surE.
  dGMP <=> dGDP. ATP + dGMP <=> ADP + dGDP (R02090, EC 2.7.4.8). Catalysed by guanylate kinase: gmk.
  Uracil => UMP. UMP + Diphosphate <=> Uracil + 5-Phospho-alpha-D-ribose 1-diphosphate (R00966, EC 2.4.2.9). Catalysed by uracil phosphoribosyltransferase: upp (WCY20_05555).
  UMP => Uridine. UMP + H2O <=> Uridine + Orthophosphate (R00963, EC 3.1.3.5). Catalysed by 5'/3'-nucleotidase: surE.
  CMP => Cytidine. CMP + H2O <=> Cytidine + Orthophosphate (R00511, EC 3.1.3.5). Catalysed by 5'/3'-nucleotidase: surE.
  Cytidine => Uridine. Cytidine + H2O <=> Uridine + Ammonia (R01878, EC 3.5.4.5). Catalysed by cytidine deaminase: cdd (WCY20_12780).
  dUMP => dUDP. ATP + dUMP <=> ADP + dUDP (R02098, EC 2.7.4.9). Catalysed by dTMP kinase: tmk.
  dUMP => Deoxyuridine. dUMP + H2O <=> Deoxyuridine + Orthophosphate (R02102, EC 3.1.3.5). Catalysed by 5'/3'-nucleotidase: surE.
  dCMP => Deoxycytidine. dCMP + H2O <=> Deoxycytidine + Orthophosphate (R01664, EC 3.1.3.5). Catalysed by 5'/3'-nucleotidase: surE.
  Deoxycytidine => Deoxyuridine. Deoxycytidine + H2O <=> Deoxyuridine + Ammonia (R02485, EC 3.5.4.5). Catalysed by cytidine deaminase: cdd.
  dCTP => dUTP. dCTP + H2O <=> dUTP + Ammonia (R02325, EC 3.5.4.13). Catalysed by dCTP deaminase: dcd (WCY20_01100).
  dTMP => Thymidine. dTMP + H2O <=> Thymidine + Orthophosphate (R01569, EC 3.1.3.5). Catalysed by 5'/3'-nucleotidase: surE.
  dTTP => dTMP. dTTP + H2O <=> dTMP + Diphosphate (R11323, EC 3.6.1.-). Catalysed by nucleoside triphosphate pyrophosphatase: maf (WCY20_02025).
  Xanthosine 5'-phosphate => Xanthosine. Xanthosine 5'-phosphate + H2O <=> Xanthosine + Orthophosphate (R02719, EC 3.1.3.5). Catalysed by 5'/3'-nucleotidase: surE.
  UTP => UMP. UTP + H2O <=> UMP + Diphosphate (R00662, EC 3.6.1.-). Catalysed by nucleoside triphosphate pyrophosphatase: maf.
  CTP => CMP. CTP + H2O <=> CMP + Diphosphate (R00515, EC 3.6.1.-). Catalysed by nucleoside triphosphate pyrophosphatase: maf.
  XTP => Xanthosine 5'-phosphate. XTP + H2O <=> Xanthosine 5'-phosphate + Diphosphate (R02720, EC 3.6.1.66). Catalysed by XTP/dITP diphosphohydrolase: rdgB (WCY20_01180).
  dIDP <=> dITP. ATP + dIDP <=> ADP + dITP (R03530, EC 2.7.4.6). Catalysed by nucleoside-diphosphate kinase: ndk.
  dITP => 2'-Deoxyinosine 5'-phosphate. dITP + H2O <=> 2'-Deoxyinosine 5'-phosphate + Diphosphate (R03531, EC 3.6.1.66). Catalysed by XTP/dITP diphosphohydrolase: rdgB.
  2'-Deoxyinosine 5'-phosphate => Deoxyinosine. 2'-Deoxyinosine 5'-phosphate + H2O <=> Deoxyinosine + Orthophosphate (R12958, EC 3.1.3.5). Catalysed by 5'/3'-nucleotidase: surE.
  IDP <=> ITP. ATP + IDP <=> ADP + ITP (R00722, EC 2.7.4.6). Catalysed by nucleoside-diphosphate kinase: ndk.
  dAMP => Deoxyadenosine. dAMP + H2O <=> Deoxyadenosine + Orthophosphate (R02088, EC 3.1.3.5). Catalysed by 5'/3'-nucleotidase: surE.

[Modules complete in this genome]
  Adenine ribonucleotide biosynthesis, IMP => ADP,ATP (M00049)
  Pyrimidine ribonucleotide biosynthesis, UMP => UDP/UTP,CDP/CTP (M00052)
